Fructose and mannose metabolism in Lactobacillus delbrueckii subsp. bulgaricus
Subsystem of Lactobacillus delbrueckii subsp. bulgaricus ATCC BAA-365 (opencobra/cobratoolbox), a genome-scale metabolic model of Lactobacillus delbrueckii subsp. bulgaricus. It holds 4 reactions and 4 genes.

- D-Fructose 1-phosphate ⇌ Dihydroxyacetone phosphate + D-Glyceraldehyde in the cytosol. D-Fructose 1-Phosphate D-Glyceraldehyde-3-Phosphate-Lyase (EC 4.1.2.13), encoded by 321956.5.peg.1246.
- ATP + D-Fructose → ADP + D-Fructose 6-phosphate + H+ in the cytosol. Hexokinase (D-Fructose:ATP) (EC 2.7.1.1, 2.7.1.4), encoded by 321956.5.peg.43.
- D-Fructose 6-phosphate + phosphate → Acetyl phosphate + D-Erythrose 4-phosphate + H2O in the cytosol. D-Fructose-6-phosphate D-erythrose-4-phosphate-lyase, encoded by 321956.5.peg.421.
- D-Mannose 6-phosphate ⇌ D-Fructose 6-phosphate in the cytosol. Mannose-6-Phosphate Isomerase (EC 5.3.1.8), encoded by 321956.5.peg.42.

Genes: 321956.5.peg.421, 321956.5.peg.1246, 321956.5.peg.43, 321956.5.peg.42